# Biosynthesis of cofactors - Chlamydia trachomatis RC-J/943
KEGG pathway ctcj01240
Organism: Chlamydia trachomatis RC-J/943 (Prokaryotes > Bacteria > Chlamydiota > Chlamydia)
Derived from the reference map by orthology, which does not show that the pathway is active here.
Class: Pathway map

[Heme biosynthesis, plants and bacteria, glutamate => heme (module M00121, complete in this genome)]
Step 1: L-Glutamate => L-Glutamyl-tRNA(Glu). tRNA(Glu) + L-Glutamate + ATP <=> L-Glutamyl-tRNA(Glu) + Diphosphate + AMP (R05578, EC 6.1.1.17). Catalysed by glutamyl-tRNA synthetase: gltX (CTRC943_02320).
Step 2: L-Glutamyl-tRNA(Glu) => (S)-4-Amino-5-oxopentanoate. L-Glutamyl-tRNA(Glu) + NADPH + H+ <=> (S)-4-Amino-5-oxopentanoate + tRNA(Glu) + NADP+ (R04109, EC 1.2.1.70). Catalysed by glutamyl-tRNA reductase: hemA (CTRC943_03490).
Step 3: (S)-4-Amino-5-oxopentanoate => 5-Aminolevulinate. 5-Aminolevulinate <=> (S)-4-Amino-5-oxopentanoate (R02272, EC 5.4.3.8). Catalysed by glutamate-1-semialdehyde 2,1-aminomutase: CTRC943_01075.
Step 4: 5-Aminolevulinate => Porphobilinogen. 2 5-Aminolevulinate <=> Porphobilinogen + 2 H2O (R00036, EC 4.2.1.24). Catalysed by porphobilinogen synthase: CTRC943_03330.
Step 5: Porphobilinogen => Hydroxymethylbilane. 4 Porphobilinogen + H2O <=> Hydroxymethylbilane + 4 Ammonia (R00084, EC 2.5.1.61). Catalysed by hydroxymethylbilane synthase: CTRC943_01530.
Step 6: Hydroxymethylbilane => Uroporphyrinogen III. Hydroxymethylbilane <=> Uroporphyrinogen III + H2O (R03165, EC 4.2.1.75). Catalysed by uroporphyrinogen-III synthase: hemD (CTRC943_02255).
Step 7: Uroporphyrinogen III => Coproporphyrinogen III. Uroporphyrinogen III <=> Coproporphyrinogen III + 4 CO2 (R03197, EC 4.1.1.37). Catalysed by uroporphyrinogen decarboxylase: hemE (CTRC943_03950).
Step 8: Coproporphyrinogen III => Protoporphyrinogen IX. Coproporphyrinogen III + 2 S-Adenosyl-L-methionine <=> Protoporphyrinogen IX + 2 CO2 + 2 L-Methionine + 2 5'-Deoxyadenosine (R06895, EC 1.3.98.3). Catalysed by oxygen-independent coproporphyrinogen III oxidase: CTRC943_03945.
Step 9: Protoporphyrinogen IX => Protoporphyrin. Protoporphyrinogen IX + 3 Oxygen <=> Protoporphyrin + 3 Hydrogen peroxide (R03222, EC 1.3.3.4). Catalysed by protoporphyrinogen/coproporphyrinogen III oxidase: CTRC943_03940.
Step 10: Protoporphyrin => Heme. Protoporphyrin + Fe2+ <=> Heme + 2 H+ (R00310, EC 4.98.1.1). Catalysed by protoporphyrin/coproporphyrin ferrochelatase: hemH (CTRC943_02550).

[Tetrahydrofolate biosynthesis, mediated by ribA and trpF, GTP => THF (module M00840, complete in this genome)]
Step 1: GTP => 2,5-Diamino-6-(5-phospho-D-ribosylamino)pyrimidin-4(3H)-one. GTP + 4 H2O <=> Formate + 2,5-Diamino-6-(5-phospho-D-ribosylamino)pyrimidin-4(3H)-one + 2 Orthophosphate (R00425, EC 3.5.4.25). Catalysed by 3,4-dihydroxy 2-butanone 4-phosphate synthase / GTP cyclohydrolase II: CTRC943_03865.
Step 2: 2,5-Diamino-6-(5-phospho-D-ribosylamino)pyrimidin-4(3H)-one => Dihydroneopterin phosphate. 2,5-Diamino-6-(5-phospho-D-ribosylamino)pyrimidin-4(3H)-one <=> Dihydroneopterin phosphate + H2O (R11072, EC 4.2.1.160). Catalysed by 2,5-diamino-6-(5-phospho-D-ribosylamino)pyrimidin-4(3H)-one isomerase/dehydratase: CTRC943_01685.
Step 3: Dihydroneopterin phosphate => 7,8-Dihydroneopterin. Reaction R04621. No gene is listed for this step.
Step 4: 7,8-Dihydroneopterin => 6-(Hydroxymethyl)-7,8-dihydropterin. 7,8-Dihydroneopterin <=> Glycolaldehyde + 6-(Hydroxymethyl)-7,8-dihydropterin (R03504, EC 4.1.2.25). Catalysed by 7,8-dihydroneopterin aldolase/epimerase/oxygenase: CTRC943_03225.
Step 5: 6-(Hydroxymethyl)-7,8-dihydropterin => 6-Hydroxymethyl-7,8-dihydropterin diphosphate. ATP + 6-(Hydroxymethyl)-7,8-dihydropterin <=> AMP + 6-Hydroxymethyl-7,8-dihydropterin diphosphate (R03503, EC 2.7.6.3). Catalysed by 2-amino-4-hydroxy-6-hydroxymethyldihydropteridine diphosphokinase / dihydropteroate synthase: CTRC943_03220.
Step 6: From the product of step 4: 6-(Hydroxymethyl)-7,8-dihydropterin => Dihydropteroate. 6-(Hydroxymethyl)-7,8-dihydropterin + 4-Aminobenzoate <=> Dihydropteroate + H2O (R03066, EC 2.5.1.15). Catalysed by 2-amino-4-hydroxy-6-hydroxymethyldihydropteridine diphosphokinase / dihydropteroate synthase: CTRC943_03220.
Step 7: From the product of step 5: 6-Hydroxymethyl-7,8-dihydropterin diphosphate => Dihydropteroate. 6-Hydroxymethyl-7,8-dihydropterin diphosphate + 4-Aminobenzoate <=> Diphosphate + Dihydropteroate (R03067, EC 2.5.1.15). Catalysed by 2-amino-4-hydroxy-6-hydroxymethyldihydropteridine diphosphokinase / dihydropteroate synthase: CTRC943_03220.
Step 8: Dihydropteroate => Dihydrofolate. ATP + Dihydropteroate + L-Glutamate <=> ADP + Orthophosphate + Dihydrofolate (R02237, EC 6.3.2.12, 6.3.2.17). Catalysed by dihydrofolate synthase / folylpolyglutamate synthase: CTRC943_03210.
Step 9: Dihydrofolate <=> Tetrahydrofolate. Tetrahydrofolate + NAD+ <=> Dihydrofolate + NADH + H+ (R00936, EC 1.5.1.3). Catalysed by dihydrofolate reductase: CTRC943_03215. Alternatively: Tetrahydrofolate + NADP+ <=> Dihydrofolate + NADPH + H+ (R00939, EC 1.5.1.3). Catalysed by dihydrofolate reductase: CTRC943_03215.

[Pyrimidine ribonucleotide biosynthesis, UMP => UDP/UTP,CDP/CTP (module M00052, complete in this genome)]
Step 1: UMP <=> UDP. ATP + UMP <=> ADP + UDP (R00158, EC 2.7.4.22). Catalysed by uridylate kinase: pyrH (CTRC943_03575).
Step 2: UDP <=> UTP. ATP + UDP <=> ADP + UTP (R00156, EC 2.7.4.6). Catalysed by nucleoside-diphosphate kinase: ndk (CTRC943_02635).
Step 3: UTP => CTP. ATP + UTP + Ammonia <=> ADP + Orthophosphate + CTP (R00571, EC 6.3.4.2). Catalysed by CTP synthase: pyrG (CTRC943_00940). Alternatively: ATP + UTP + L-Glutamine + H2O <=> ADP + Orthophosphate + CTP + L-Glutamate (R00573, EC 6.3.4.2). Catalysed by CTP synthase: pyrG.
Step 4: CTP <=> CDP. ATP + CDP <=> ADP + CTP (R00570, EC 2.7.4.6). Catalysed by nucleoside-diphosphate kinase: ndk.

[Riboflavin biosynthesis, plants and bacteria, GTP => riboflavin/FMN/FAD (module M00125, partly present)]
Step 1: GTP => 2,5-Diamino-6-(5-phospho-D-ribosylamino)pyrimidin-4(3H)-one. Reaction R00425 (CTRC943_03865), as in step 1 of module M00840.
Step 2: 2,5-Diamino-6-(5-phospho-D-ribosylamino)pyrimidin-4(3H)-one => 5-Amino-6-(5'-phosphoribosylamino)uracil. 2,5-Diamino-6-(5-phospho-D-ribosylamino)pyrimidin-4(3H)-one + H2O <=> 5-Amino-6-(5'-phosphoribosylamino)uracil + Ammonia (R03459, EC 3.5.4.26). Catalysed by diaminohydroxyphosphoribosylaminopyrimidine deaminase / 5-amino-6-(5-phosphoribosylamino)uracil reductase: CTRC943_03860.
Step 3: 5-Amino-6-(5'-phosphoribosylamino)uracil => 5-Amino-6-(5'-phospho-D-ribitylamino)uracil. 5-Amino-6-(5'-phospho-D-ribitylamino)uracil + NADP+ <=> 5-Amino-6-(5'-phosphoribosylamino)uracil + NADPH + H+ (R03458, EC 1.1.1.193). Catalysed by diaminohydroxyphosphoribosylaminopyrimidine deaminase / 5-amino-6-(5-phosphoribosylamino)uracil reductase: CTRC943_03860.
Step 4: 5-Amino-6-(5'-phospho-D-ribitylamino)uracil => 5-Amino-6-(1-D-ribitylamino)uracil. Reaction R07280. No gene is listed for this step.
Step 5: New starting compound: D-Ribulose 5-phosphate => L-3,4-Dihydroxybutan-2-one 4-phosphate. D-Ribulose 5-phosphate <=> L-3,4-Dihydroxybutan-2-one 4-phosphate + Formate (R07281, EC 4.1.99.12). Catalysed by 3,4-dihydroxy 2-butanone 4-phosphate synthase / GTP cyclohydrolase II: CTRC943_03865.
Step 6: 5-Amino-6-(1-D-ribitylamino)uracil + L-3,4-Dihydroxybutan-2-one 4-phosphate => 6,7-Dimethyl-8-(D-ribityl)lumazine. 5-Amino-6-(1-D-ribitylamino)uracil + L-3,4-Dihydroxybutan-2-one 4-phosphate <=> 6,7-Dimethyl-8-(D-ribityl)lumazine + 2 H2O + Orthophosphate (R04457, EC 2.5.1.78). Catalysed by 6,7-dimethyl-8-ribityllumazine synthase: ribH (CTRC943_03870).
Step 7: 6,7-Dimethyl-8-(D-ribityl)lumazine => Riboflavin. 2 6,7-Dimethyl-8-(D-ribityl)lumazine <=> Riboflavin + 5-Amino-6-(1-D-ribitylamino)uracil (R00066, EC 2.5.1.9). Catalysed by riboflavin synthase: CTRC943_02100.
Step 8: Riboflavin => FMN. ATP + Riboflavin <=> ADP + FMN (R00549, EC 2.7.1.26). Catalysed by riboflavin kinase / FMN adenylyltransferase: CTRC943_00480.
Step 9: FMN => FAD. ATP + FMN <=> Diphosphate + FAD (R00161, EC 2.7.7.2). Catalysed by riboflavin kinase / FMN adenylyltransferase: CTRC943_00480.

[Pimeloyl-ACP biosynthesis, BioC-BioH pathway, malonyl-ACP => pimeloyl-ACP (module M00572, partly present)]
Step 1: Malonyl-[acyl-carrier protein] => Malonyl-[acp] methyl ester. Reaction R09543. No gene is listed for this step.
Step 2: Malonyl-[acp] methyl ester => 3-Ketoglutaryl-[acp] methyl ester. Malonyl-[acp] methyl ester + Malonyl-[acyl-carrier protein] <=> 3-Ketoglutaryl-[acp] methyl ester + CO2 + Acyl-carrier protein (R10115, EC 2.3.1.179). Catalysed by 3-oxoacyl-[acyl-carrier-protein] synthase II: CTRC943_04075.
Step 3: 3-Ketoglutaryl-[acp] methyl ester => 3-Hydroxyglutaryl-[acp] methyl ester. 3-Ketoglutaryl-[acp] methyl ester + NADPH + H+ <=> 3-Hydroxyglutaryl-[acp] methyl ester + NADP+ (R10116, EC 1.1.1.100). Catalysed by 3-oxoacyl-[acyl-carrier protein] reductase: fabG (CTRC943_01215).
Step 4: 3-Hydroxyglutaryl-[acp] methyl ester => Enoylglutaryl-[acp] methyl ester. 3-Hydroxyglutaryl-[acp] methyl ester <=> Enoylglutaryl-[acp] methyl ester + H2O (R10117, EC 4.2.1.59). Catalysed by 3-hydroxyacyl-[acyl-carrier-protein] dehydratase: fabZ (CTRC943_02795).
Step 5: Enoylglutaryl-[acp] methyl ester => Glutaryl-[acp] methyl ester. Enoylglutaryl-[acp] methyl ester + NADPH + H+ <=> Glutaryl-[acp] methyl ester + NADP+ (R10118, EC 1.3.1.10). Catalysed by enoyl-[acyl-carrier protein] reductase I: CTRC943_00535.
Step 6: Glutaryl-[acp] methyl ester => 3-Ketopimeloyl-[acp] methyl ester. Glutaryl-[acp] methyl ester + Malonyl-[acyl-carrier protein] <=> 3-Ketopimeloyl-[acp] methyl ester + CO2 + Acyl-carrier protein (R10119, EC 2.3.1.179). Catalysed by 3-oxoacyl-[acyl-carrier-protein] synthase II: CTRC943_04075.
Step 7: 3-Ketopimeloyl-[acp] methyl ester => 3-Hydroxypimeloyl-[acp] methyl ester. 3-Ketopimeloyl-[acp] methyl ester + NADPH + H+ <=> 3-Hydroxypimeloyl-[acp] methyl ester + NADP+ (R10120, EC 1.1.1.100). Catalysed by 3-oxoacyl-[acyl-carrier protein] reductase: fabG.
Step 8: 3-Hydroxypimeloyl-[acp] methyl ester => Enoylpimeloyl-[acp] methyl ester. 3-Hydroxypimeloyl-[acp] methyl ester <=> Enoylpimeloyl-[acp] methyl ester + H2O (R10121, EC 4.2.1.59). Catalysed by 3-hydroxyacyl-[acyl-carrier-protein] dehydratase: fabZ.
Step 9: Enoylpimeloyl-[acp] methyl ester => Pimeloyl-[acyl-carrier protein] methyl ester. Enoylpimeloyl-[acp] methyl ester + NADPH + H+ <=> Pimeloyl-[acyl-carrier protein] methyl ester + NADP+ (R10122, EC 1.3.1.10). Catalysed by enoyl-[acyl-carrier protein] reductase I: CTRC943_00535.
Step 10: Pimeloyl-[acyl-carrier protein] methyl ester => Pimeloyl-[acyl-carrier protein]. Reaction R09725. No gene is listed for this step.

[Heme biosynthesis, bacteria, glutamyl-tRNA => coproporphyrin III => heme (module M00926, partly present)]
Step 1: L-Glutamyl-tRNA(Glu) => (S)-4-Amino-5-oxopentanoate. Reaction R04109 (hemA), as in step 2 of module M00121.
Step 2: (S)-4-Amino-5-oxopentanoate => 5-Aminolevulinate. Reaction R02272 (CTRC943_01075), as in step 3 of module M00121.
Step 3: 5-Aminolevulinate => Porphobilinogen. Reaction R00036 (CTRC943_03330), as in step 4 of module M00121.
Step 4: Porphobilinogen => Hydroxymethylbilane. Reaction R00084 (CTRC943_01530), as in step 5 of module M00121.
Step 5: Hydroxymethylbilane => Uroporphyrinogen III. Reaction R03165 (hemD), as in step 6 of module M00121.
Step 6: Uroporphyrinogen III => Coproporphyrinogen III. Reaction R03197 (hemE), as in step 7 of module M00121.
Step 7: Coproporphyrinogen III => Coproporphyrin III. Coproporphyrinogen III + 3 Oxygen <=> Coproporphyrin III + 3 Hydrogen peroxide (R04178, EC 1.3.3.15). Catalysed by protoporphyrinogen/coproporphyrinogen III oxidase: CTRC943_03940.
Step 8: Coproporphyrin III => Fe-coproporphyrin III. Fe-coproporphyrin III + 2 H+ <=> Coproporphyrin III + Fe2+ (R11329, EC 4.99.1.9). Catalysed by protoporphyrin/coproporphyrin ferrochelatase: hemH.
Step 9: Fe-coproporphyrin III => Heme. Reaction R11522. No gene is listed for this step.

[C1-unit interconversion, prokaryotes (module M00140, partly present)]
Step 1: Tetrahydrofolate => 5,10-Methylenetetrahydrofolate. 5,10-Methylenetetrahydrofolate + Glycine + H2O <=> Tetrahydrofolate + L-Serine (R00945, EC 2.1.2.1). Catalysed by glycine hydroxymethyltransferase: CTRC943_02245.
Step 2: 5,10-Methylenetetrahydrofolate <=> 5,10-Methenyltetrahydrofolate. 5,10-Methylenetetrahydrofolate + NADP+ <=> 5,10-Methenyltetrahydrofolate + NADPH (R01220, EC 1.5.1.5). Catalysed by methylenetetrahydrofolate dehydrogenase (NADP+) / methenyltetrahydrofolate cyclohydrolase: CTRC943_00410.
Step 3: 5,10-Methenyltetrahydrofolate <=> 10-Formyltetrahydrofolate. 5,10-Methenyltetrahydrofolate + H2O <=> 10-Formyltetrahydrofolate + H+ (R01655, EC 3.5.4.9). Catalysed by methylenetetrahydrofolate dehydrogenase (NADP+) / methenyltetrahydrofolate cyclohydrolase: CTRC943_00410.
Step 4: 10-Formyltetrahydrofolate => Tetrahydrofolate. Reaction R00943. No gene is listed for this step.

[Adenine ribonucleotide biosynthesis, IMP => ADP,ATP (module M00049, partly present)]
Step 1: IMP => N6-(1,2-Dicarboxyethyl)-AMP. Reaction R01135. No gene is listed for this step.
Step 2: N6-(1,2-Dicarboxyethyl)-AMP => AMP. Reaction R01083. No gene is listed for this step.
Step 3: AMP => ADP. ATP + AMP <=> 2 ADP (R00127, EC 2.7.4.3). Catalysed by adenylate kinase: adk (CTRC943_00665).
Step 4: ADP => ATP. ATP + NDP <=> ADP + Nucleoside triphosphate (R00331, EC 2.7.4.6). Catalysed by nucleoside-diphosphate kinase: ndk.

[Lipoic acid biosynthesis, plants and bacteria, octanoyl-ACP => dihydrolipoyl-E2/H (module M00881, partly present)]
Step 1: Octanoyl-[acp] => [Lipoyl-carrier protein E2]-N6-octanoyl-L-lysine. Reaction R12427. No gene is listed for this step.
Step 2: [Lipoyl-carrier protein E2]-N6-octanoyl-L-lysine => Enzyme N6-(dihydrolipoyl)lysine. [Lipoyl-carrier protein E2]-N6-octanoyl-L-lysine + [Fe-S] cluster scaffold protein carrying a [4Fe-4S]2+ cluster + 2 S-Adenosyl-L-methionine + 2 Reduced [2Fe-2S] ferredoxin + 8 H+ <=> Enzyme N6-(dihydrolipoyl)lysine + [Fe-S] cluster scaffold protein + 2 Hydrogen sulfide + 4 Fe2+ + 2 L-Methionine + 2 5'-Deoxyadenosine + 2 Oxidized [2Fe-2S] ferredoxin (R12423, EC 2.8.1.8). Catalysed by lipoyl synthase: CTRC943_02925.
Step 3: From the substrate of step 1: Octanoyl-[acp] => [Glycine cleavage system H]-N6-octanoyl-L-lysine. Reaction R12428. No gene is listed for this step.
Step 4: [Glycine cleavage system H]-N6-octanoyl-L-lysine => Dihydrolipoylprotein. [Glycine cleavage system H]-N6-octanoyl-L-lysine + [Fe-S] cluster scaffold protein carrying a [4Fe-4S]2+ cluster + 2 S-Adenosyl-L-methionine + 2 Reduced [2Fe-2S] ferredoxin + 8 H+ <=> Dihydrolipoylprotein + [Fe-S] cluster scaffold protein + 2 Hydrogen sulfide + 4 Fe2+ + 2 L-Methionine + 2 5'-Deoxyadenosine + 2 Oxidized [2Fe-2S] ferredoxin (R12424, EC 2.8.1.8). Catalysed by lipoyl synthase: CTRC943_02925.

[Further reactions]
* Demethylmenaquinol => Menaquinol. Demethylmenaquinol + S-Adenosyl-L-methionine <=> Menaquinol + S-Adenosyl-L-homocysteine (R09736, EC 2.1.1.163). Catalysed by demethylmenaquinone methyltransferase / 2-methoxy-6-polyprenyl-1,4-benzoquinol methylase: ubiE (CTRC943_02225).
* 4-Hydroxybenzoate + all-trans-Polyprenyl diphosphate => 4-Hydroxy-3-polyprenylbenzoate. all-trans-Polyprenyl diphosphate + 4-Hydroxybenzoate <=> 4-Hydroxy-3-polyprenylbenzoate + Diphosphate (R05000, EC 2.5.1.39). Catalysed by 4-hydroxybenzoate polyprenyltransferase: ubiA (CTRC943_01120).
* 4-Hydroxy-3-polyprenylbenzoate => 2-Polyprenylphenol. 2-Polyprenylphenol + CO2 <=> 4-Hydroxy-3-polyprenylbenzoate (R04985, EC 4.1.1.98). Catalysed by flavin prenyltransferase: CTRC943_01125.
* 2-Methoxy-6-all-trans-polyprenyl-1,4-benzoquinol => 5-Methoxy-2-methyl-3-(all-trans-polyprenyl)benzene-1,4-diol. S-Adenosyl-L-methionine + 2-Methoxy-6-all-trans-polyprenyl-1,4-benzoquinol <=> S-Adenosyl-L-homocysteine + 5-Methoxy-2-methyl-3-(all-trans-polyprenyl)benzene-1,4-diol (R09737, EC 2.1.1.201). Catalysed by demethylmenaquinone methyltransferase / 2-methoxy-6-polyprenyl-1,4-benzoquinol methylase: ubiE.
* Pimeloyl-[acyl-carrier protein] => 8-Amino-7-oxononanoate. Pimeloyl-[acyl-carrier protein] + L-Alanine <=> 8-Amino-7-oxononanoate + Acyl-carrier protein + CO2 (R10124, EC 2.3.1.47). Catalysed by 8-amino-7-oxononanoate synthase: CTRC943_04115.
* Pimeloyl-CoA => 8-Amino-7-oxononanoate. Pimeloyl-CoA + L-Alanine <=> 8-Amino-7-oxononanoate + CoA + CO2 (R03210, EC 2.3.1.47). Catalysed by 8-amino-7-oxononanoate synthase: CTRC943_04115.
* 3-[(1-Carboxyvinyl)oxy]benzoate => 6-Amino-6-deoxyfutalosine. S-Adenosyl-L-methionine + 3-[(1-Carboxyvinyl)oxy]benzoate + H2O <=> 6-Amino-6-deoxyfutalosine + L-Methionine + HCO3- (R10667, EC 2.5.1.120). Catalysed by aminodeoxyfutalosine synthase: CTRC943_02215.
* Dehypoxanthine futalosine => Cyclic dehypoxanthine futalosine. Dehypoxanthine futalosine + S-Adenosyl-L-methionine <=> Cyclic dehypoxanthine futalosine + 5'-Deoxyadenosine + L-Methionine (R08588, EC 1.21.98.1). Catalysed by cyclic dehypoxanthinyl futalosine synthase: CTRC943_04060.
* Dephospho-CoA => CoA. ATP + Dephospho-CoA <=> ADP + CoA (R00130, EC 2.7.1.24). Catalysed by dephospho-CoA kinase: coaE (CTRC943_02585).
* Dihydrofolate <=> Folate. Dihydrofolate + NAD+ <=> Folate + NADH + H+ (R02235, EC 1.5.1.3). Catalysed by dihydrofolate reductase: CTRC943_03215.
* Folate => Tetrahydrofolate. Tetrahydrofolate + 2 NAD+ <=> Folate + 2 NADH + 2 H+ (R00937, EC 1.5.1.3). Catalysed by dihydrofolate reductase: CTRC943_03215.
* Tetrahydrofolate <=> THF-L-glutamate. ATP + Tetrahydrofolate + L-Glutamate <=> ADP + Orthophosphate + THF-L-glutamate (R00942, EC 6.3.2.17). Catalysed by dihydrofolate synthase / folylpolyglutamate synthase: CTRC943_03210.
* Folate => Tetrahydrofolate. Tetrahydrofolate + 2 NADP+ <=> Folate + 2 NADPH + 2 H+ (R00940, EC 1.5.1.3). Catalysed by dihydrofolate reductase: CTRC943_03215.
* Dihydrofolate <=> Folate. Dihydrofolate + NADP+ <=> Folate + NADPH + H+ (R02236, EC 1.5.1.3). Catalysed by dihydrofolate reductase: CTRC943_03215.
* Enzyme N6-(dihydrolipoyl)lysine <=> Enzyme N6-(lipoyl)lysine. Enzyme N6-(dihydrolipoyl)lysine + NAD+ <=> Enzyme N6-(lipoyl)lysine + NADH + H+ (R07618, EC 1.8.1.4). Catalysed by dihydrolipoyl dehydrogenase: CTRC943_02920.
* L-Cysteine => [Enzyme]-S-sulfanylcysteine. [Enzyme]-cysteine + L-Cysteine <=> [Enzyme]-S-sulfanylcysteine + L-Alanine (R07460, EC 2.8.1.7). Catalysed by cysteine desulfurase: CTRC943_01320, CTRC943_03810.
* Octanoic acid => [Lipoyl-carrier protein E2]-N6-octanoyl-L-lysine. ATP + Octanoic acid + Lipoyl-carrier protein E2 <=> [Lipoyl-carrier protein E2]-N6-octanoyl-L-lysine + AMP + Diphosphate (R12429, EC 6.3.1.20). Catalysed by lipoate---protein ligase: CTRC943_01460, CTRC943_02630.
* 7,8-Dihydrobiopterin => Tetrahydrobiopterin. Tetrahydrobiopterin + NADP+ <=> 7,8-Dihydrobiopterin + NADPH + H+ (R11765, EC 1.5.1.3). Catalysed by dihydrofolate reductase: CTRC943_03215.
* THF-polyglutamate <=> THF-polyglutamate. ATP + THF-polyglutamate(n) + L-Glutamate <=> ADP + Orthophosphate + THF-polyglutamate(n+1) (R04241, EC 6.3.2.17). Catalysed by dihydrofolate synthase / folylpolyglutamate synthase: CTRC943_03210.

[Modules complete in this genome]
* Pyrimidine ribonucleotide biosynthesis, UMP => UDP/UTP,CDP/CTP (M00052)
* Heme biosynthesis, plants and bacteria, glutamate => heme (M00121)
* Tetrahydrofolate biosynthesis, mediated by ribA and trpF, GTP => THF (M00840)
